One subsystem of filtered-Reactions.tbl (DriesClose/Validation-PaRMMoSaHN), a genome-scale metabolic model of an organism or community that the file does not name: 6 reactions and 2 genes.

1. Estradiol-17beta:NAD+ 17-oxidoreductase, EC 1.1.1.62
   NAD + Estradiol <=> H+ + NADH + Estrone  (cytosol)
   Genes: KDHFCO_00465 or KDHFCO_00495

2. Estradiol-17beta:NADP+ 17-oxidoreductase, EC 1.1.1.62
   NADP + Estradiol <=> H+ + NADPH + Estrone  (cytosol)
   Genes: KDHFCO_00465 or KDHFCO_00495

3. Estriol:NAD+ 17-oxidoreductase, EC 1.1.1.62
   NAD + Estriol <=> H+ + NADH + 16alpha-Hydroxyestrone  (cytosol)
   Genes: KDHFCO_00465 or KDHFCO_00495

4. Estriol:NADP+ 17-oxidoreductase, EC 1.1.1.62
   NADP + Estriol <=> H+ + NADPH + 16alpha-Hydroxyestrone  (cytosol)
   Genes: KDHFCO_00465 or KDHFCO_00495

5. 11beta,17beta-dihydroxy-4-androsten-3-one:NAD+ 17-oxidoreductase, EC 1.1.1.62
   NAD + 11beta-Hydroxytestosterone <=> H+ + NADH + 4-Androsten-11beta-ol-3,17-dione  (cytosol)
   Genes: KDHFCO_00465 or KDHFCO_00495

6. 11beta,17beta-dihydroxy-4-androsten-3-one:NADP+ 17-oxidoreductase, EC 1.1.1.62
   NADP + 11beta-Hydroxytestosterone <=> H+ + NADPH + 4-Androsten-11beta-ol-3,17-dione  (cytosol)
   Genes: KDHFCO_00465 or KDHFCO_00495

Genes: KDHFCO_00465, KDHFCO_00495

Subsystem: estradiol biosynthesis I (via estrone)